Sulfur metabolism in Saccharomyces cerevisiae S288C
Subsystem of The Consensus Genome-Scale Metabolic Model of Yeast (hongzhonglu/digital_cell_course), a genome-scale metabolic model of Saccharomyces cerevisiae S288C. It holds 13 reactions and 12 genes.

- hydrogen cyanide + thiosulfate <-> 2 H+ + sulphite + thiocyanate in the mitochondrion. thiosulfate:cyanide sulfurtranserase (EC 2.8.1.1, 2.8.1.-), encoded by TUM1 [YOR251C] or RDL1 [YOR285W] or RDL2 [YOR286W]. KEGG R01931; MetaNetX MNXR138187. added after new annotation (PR #142) | MetaNetX ID curated (PR #220) | model.S(606,3687) curated (PR #222)
- H2O + NAD + hypotaurine -> H+ + NADH + taurine in the cytoplasm. hypotaurine:NAD+ oxidoreductase (EC 1.8.1.3), no gene assigned. KEGG R01681; MetaNetX MNXR107116. added after the Biolog update (PR #149); rhea:17385;cysteamine S-phosphate_P Source
- FMNH2 + oxygen + 2-hydroxyethane-1-sulfonate -> FMN + glycolaldehyde + 2 H+ + H2O + sulphite in the cytoplasm. FMNH2-dependent alkanesulfonate monooxygenase (EC 1.14.14.5), no gene assigned. MetaNetX MNXR99485. added after the Biolog update (PR #149); rhea:29715;2-hydroxyethane-1-sulfonate_S Source | model.S(601,3793) curated (PR #222)
- 4 H+ + 3 NADPH + sulphite -> 3 H2O + hydrogen sulfide + 3 NADP(+) in the cytoplasm. sulfite reductase (NADPH2) (EC 1.8.1.2), encoded by MET10 [YFR030W] and MET5 [YJR137C]. KEGG R00858; MetaNetX MNXR104650. model.S(601,786) curated (PR #222)
- hydrogen sulfide + 2 oxygen -> H+ + sulphate in the cytoplasm. Hydrogen sulfide oxidation, no gene assigned. added after the Biolog update (PR #149); general sulfur metabolism_S Source
- ADP + H+ + sulphate -> 5'-adenylyl sulfate + phosphate in the cytoplasm. sulfate adenylyltransferase (ADP) (EC 2.7.7.5, 2.7.7.53), encoded by APA1 [YCL050C]. PMID 2556364. KEGG R00530; MetaNetX MNXR104444.
- 5'-adenylyl sulfate + ATP -> 3'-phospho-5'-adenylyl sulfate + ADP + H+ in the cytoplasm. adenylyl-sulfate kinase (EC 2.7.1.25), encoded by MET14 [YKL001C]. PMID 1654509. KEGG R00509; MetaNetX MNXR95159.
- 3'-phospho-5'-adenylyl sulfate + TRX1 -> adenosine 3',5'-bismonophosphate + H+ + sulphite + TRX1 disulphide in the cytoplasm. phosphoadenylyl-sulfate reductase (thioredoxin) (EC 1.8.4.8), encoded by (TRX2 [YGR209C] and MET16 [YPR167C]) or (TRX1 [YLR043C] and MET16 [YPR167C]). PMID 2203779. MetaNetX MNXR137297. model.S(601,680) curated (PR #222)
- adenosine 3',5'-bismonophosphate + H2O -> AMP + phosphate in the cytoplasm. 3',5'-bisphosphate nucleotidase (EC 3.1.3.7), encoded by MET22 [YOL064C]. PMID 7809627. KEGG R00188; MetaNetX MNXR96321.
- TRX1 + 3-mercaptopyruvate <-> hydrogen sulfide + pyruvate + TRX1 disulphide in the cytoplasm. 3-mercaptopyruvate sulfurtransferase (EC 2.8.1.2), encoded by TUM1 [YOR251C]. KEGG R03105. Sulfur volatiles curation (PR #296)
- H2O + trithionate <-> sulphate + thiosulfate in the cytoplasm. trithionate thiosulfohydrolase (EC 3.12.1.1), no gene assigned. KEGG R01930. Sulfur volatiles curation (PR #296)
- H2O + L-cysteine <-> ammonium + pyruvate + hydrogen sulfide in the mitochondrion. L-cysteine hydrogen-sulfide-lyase (deaminating; pyruvate-forming) (EC 4.4.1.28), encoded by IRC7 [YFR055W]. KEGG R00782. Sulfur volatiles curation (PR #296)
- 2-oxoglutarate + L-cysteine <-> L-glutamate + 3-mercaptopyruvate in the cytoplasm. L-cysteine:2-oxoglutarate aminotransferase (EC 2.6.1.1), no gene assigned. KEGG R00896. Sulfur volatiles curation (PR #296)